seed:De Novo Pyrimidine Synthesis/Uracil and PRPP to UMP in Escherichia coli K-12
Subsystem of Escherichia coli str. K-12 substr. MG1655 merged with RP_model_1_1 (brsynth/rptools), a genome-scale metabolic model of Escherichia coli K-12. It holds 5 reactions and 7 genes.
The model file names no subsystems; reactions are grouped by the subsystem or pathway that their identifiers have in BiGG, VMH, KEGG or MetaCyc, so a group may be only a fragment of its pathway.

reaction | equation | compartment | EC | gene rule | PMID
R717C6589 | H(+) + orotidine 5'-phosphate(3-) => CO2 + UMP | cytoplasm | 4.1.1.23 | PYRF_ECOLI | -
R7386BAB0 | H2O + 2 ATP + L-glutamine + hydrogencarbonate => 2 H(+) + carbamoyl phosphate + 2 ADP + L-glutamate + phosphate | cytoplasm | 6.3.5.5 | CARA_ECOLI and CARB_ECOLI | -
R8B72B85E | carbamoyl phosphate + L-aspartate => H(+) + N-carbamoyl-L-aspartate(2-) + phosphate | cytoplasm | 2.1.3.2 | PYRB_ECOLI and PYRI_ECOLI | -
R34D3BC42 | H(+) + N-carbamoyl-L-aspartate(2-) <=> H2O + (S)-dihydroorotate | cytoplasm | 3.5.2.3 | PYRC_ECOLI | -
RE96CC037 | uracil + 5-phospho-alpha-D-ribose 1-diphosphate => diphosphate + UMP | cytoplasm | 2.4.2.9 | UPP_ECOLI | -